Glycolysis / Gluconeogenesis in an organism or community that the file does not name
Subsystem of model_Enovogranatense_leaf (Grupo-de-Diseno-de-Productos-y-Procesos/GEMs-E.-novogranatense), a genome-scale metabolic model of an organism or community that the file does not name. It holds 43 reactions and 109 genes.
The model file names no subsystems; reactions are grouped by the subsystem or pathway that their identifiers have in BiGG, VMH, KEGG or MetaCyc, so a group may be only a fragment of its pathway.

1. ATP:pyruvate O2-phosphotransferase (rxn00148_d0), EC 2.7.1.40
   ATP + Pyruvate <=> ADP + Phosphoenolpyruvate + H+  (d0)
   Genes: KAJ8747735.1 or KAJ8754139.1 or KAJ8759191.1 or KAJ8759284.1 or KAJ8759966.1 or KAJ8759981.1 or KAJ8761057.1 or KAJ8763162.1 or KAJ8764605.1 or KAJ8765424.1 or KAJ8768360.1 or KAJ8768971.1 or KAJ8769960.1 or KAJ8770127.1 or KAJ8773228.1 or KAJ8774430.1

2. 2-Phospho-D-glycerate hydro-lyase (rxn00459_d0), EC 4.2.1.11
   2-Phospho-D-glycerate <=> H2O + Phosphoenolpyruvate  (d0)
   Genes: KAJ8749743.1 or KAJ8752275.1 or KAJ8752938.1 or KAJ8754011.1 or KAJ8899599.1

3. ATP:oxaloacetate carboxy-lyase (transphosphorylating) (rxn00247_c0), EC 4.1.1.49
   ATP + Oxaloacetate <=> ADP + CO2 + Phosphoenolpyruvate  (cytosol)
   Genes: KAJ8748051.1 or KAJ8765599.1 or KAJ8772258.1

4. ATP:pyruvate O2-phosphotransferase (rxn00148_c0), EC 2.7.1.40
   ATP + Pyruvate <=> ADP + Phosphoenolpyruvate + H+  (cytosol)
   Genes: KAJ8747735.1 or KAJ8754139.1 or KAJ8759191.1 or KAJ8759284.1 or KAJ8759966.1 or KAJ8759981.1 or KAJ8761057.1 or KAJ8763162.1 or KAJ8764605.1 or KAJ8765424.1 or KAJ8768360.1 or KAJ8768971.1 or KAJ8769960.1 or KAJ8770127.1 or KAJ8773228.1 or KAJ8774430.1

5. 2-Phospho-D-glycerate hydro-lyase (rxn00459_c0), EC 4.2.1.11
   2-Phospho-D-glycerate <=> H2O + Phosphoenolpyruvate  (cytosol)
   Genes: KAJ8749743.1 or KAJ8752275.1 or KAJ8752938.1 or KAJ8754011.1 or KAJ8899599.1

6. ATP:oxaloacetate carboxy-lyase (transphosphorylating) (rxn00247_n0), EC 4.1.1.49
   ATP + Oxaloacetate <=> ADP + CO2 + Phosphoenolpyruvate  (n0)
   Genes: KAJ8748051.1 or KAJ8765599.1 or KAJ8772258.1

7. 2-Phospho-D-glycerate hydro-lyase (rxn00459_n0), EC 4.2.1.11
   2-Phospho-D-glycerate <=> H2O + Phosphoenolpyruvate  (n0)
   Genes: KAJ8749743.1 or KAJ8752275.1 or KAJ8752938.1 or KAJ8754011.1 or KAJ8899599.1

8. (S)-Lactate:NAD+ oxidoreductase (rxn00499_c0), EC 1.1.1.27
   NAD + L-Lactate <=> NADH + Pyruvate + H+  (cytosol)
   Genes: KAJ8764204.1

9. Acetaldehyde:NAD+ oxidoreductase (rxn00506_d0), EC 1.2.1.5, 1.2.1.3
   H2O + NAD + Acetaldehyde <=> NADH + Acetate + 2 H+  (d0)
   Genes: KAJ8749824.1 or KAJ8749844.1 or KAJ8756010.1

10. Acetate:CoA ligase (AMP-forming) (rxn00175_d0), EC 6.2.1.1
   ATP + CoA + Acetate <=> PPi + AMP + Acetyl-CoA + H+  (d0)
   Genes: KAJ8752246.1

11. Acetaldehyde:NAD+ oxidoreductase (rxn00506_m0), EC 1.2.1.5, 1.2.1.3
   H2O + NAD + Acetaldehyde <=> NADH + Acetate + 2 H+  (m0)
   Genes: KAJ8749824.1 or KAJ8749844.1 or KAJ8756010.1

12. Ethanol:NAD+ oxidoreductase (rxn00543_c0), EC 1.1.1.71, 1.1.1.1
   NAD + Ethanol <=> NADH + H+ + Acetaldehyde  (cytosol)
   Genes: KAJ8747835.1 or KAJ8747836.1 or KAJ8749061.1 or KAJ8750227.1 or KAJ8761703.1 or KAJ8761713.1 or KAJ8762119.1 or KAJ8762498.1 or KAJ8772065.1 or KAJ8772099.1

13. Acetaldehyde:NAD+ oxidoreductase (rxn00506_c0), EC 1.2.1.5, 1.2.1.3
   H2O + NAD + Acetaldehyde <=> NADH + Acetate + 2 H+  (cytosol)
   Genes: KAJ8749824.1 or KAJ8749844.1 or KAJ8756010.1

14. D-Glyceraldehyde-3-phosphate ketol-isomerase (rxn00747_m0), EC 5.3.1.1
   Glyceraldehyde3-phosphate <=> Glycerone-phosphate  (m0)
   Genes: KAJ8750498.1 or KAJ8760328.1 or KAJ8767565.1 or KAJ8773663.1

15. D-Glyceraldehyde-3-phosphate:NAD+ oxidoreductase(phosphorylating) (rxn00781_m0), EC 1.2.1.12, 1.2.1.59
   NAD + Phosphate + Glyceraldehyde3-phosphate <=> NADH + H+ + 1,3-Bisphospho-D-glycerate  (m0)
   Genes: KAJ8752014.1 or KAJ8758900.1 or KAJ8768032.1 or KAJ8763008.1 or KAJ8749957.1 or KAJ8769058.1 or KAJ8773521.1 or KAJ8771251.1 or KAJ8751994.1

16. D-Glyceraldehyde-3-phosphate:NAD+ oxidoreductase(phosphorylating) (rxn00781_n0), EC 1.2.1.12, 1.2.1.59
   NAD + Phosphate + Glyceraldehyde3-phosphate <=> NADH + H+ + 1,3-Bisphospho-D-glycerate  (n0)
   Genes: KAJ8752014.1 or KAJ8758900.1 or KAJ8768032.1 or KAJ8763008.1 or KAJ8749957.1 or KAJ8769058.1 or KAJ8773521.1 or KAJ8771251.1 or KAJ8751994.1

17. 2-Phospho-D-glycerate 2,3-phosphomutase (rxn01106_c0), EC 5.4.2.1, 5.4.2.12, 5.4.2.11
   2-Phospho-D-glycerate <=> 3-Phosphoglycerate  (cytosol)
   Genes: KAJ8753938.1 or KAJ8762672.1 or KAJ8770731.1

18. ATP:3-phospho-D-glycerate 1-phosphotransferase (rxn01100_c0), EC 2.7.2.3
   ATP + 3-Phosphoglycerate <=> ADP + 1,3-Bisphospho-D-glycerate  (cytosol)
   Genes: KAJ8750425.1 or KAJ8751919.1 or KAJ8751979.1 or KAJ8763041.1

19. D-Glyceraldehyde-3-phosphate:NAD+ oxidoreductase(phosphorylating) (rxn00781_c0), EC 1.2.1.12, 1.2.1.59
   NAD + Phosphate + Glyceraldehyde3-phosphate <=> NADH + H+ + 1,3-Bisphospho-D-glycerate  (cytosol)
   Genes: KAJ8752014.1 or KAJ8758900.1 or KAJ8768032.1 or KAJ8763008.1 or KAJ8749957.1 or KAJ8769058.1 or KAJ8773521.1 or KAJ8771251.1 or KAJ8751994.1

20. 2-Phospho-D-glycerate 2,3-phosphomutase (rxn01106_d0), EC 5.4.2.1, 5.4.2.12, 5.4.2.11
   2-Phospho-D-glycerate <=> 3-Phosphoglycerate  (d0)
   Genes: KAJ8753938.1 or KAJ8762672.1 or KAJ8770731.1

21. ATP:3-phospho-D-glycerate 1-phosphotransferase (rxn01100_d0), EC 2.7.2.3
   ATP + 3-Phosphoglycerate <=> ADP + 1,3-Bisphospho-D-glycerate  (d0)
   Genes: KAJ8750425.1 or KAJ8751919.1 or KAJ8751979.1 or KAJ8763041.1

22. D-Glyceraldehyde-3-phosphate:NAD+ oxidoreductase(phosphorylating) (rxn00781_d0), EC 1.2.1.12, 1.2.1.59
   NAD + Phosphate + Glyceraldehyde3-phosphate <=> NADH + H+ + 1,3-Bisphospho-D-glycerate  (d0)
   Genes: KAJ8752014.1 or KAJ8758900.1 or KAJ8768032.1 or KAJ8763008.1 or KAJ8749957.1 or KAJ8769058.1 or KAJ8773521.1 or KAJ8771251.1 or KAJ8751994.1

23. D-Glyceraldehyde-3-phosphate:NADP+ oxidoreductase(phosphorylating) (rxn00782_d0), EC 1.2.1.13, 1.2.1.59
   NADP + Phosphate + Glyceraldehyde3-phosphate <=> NADPH + H+ + 1,3-Bisphospho-D-glycerate  (d0)
   Genes: KAJ8773066.1 or KAJ8762413.1 or KAJ8773122.1

24. ATP:D-glucose 6-phosphotransferase (rxn01169_m0), EC 2.7.1.1, 2.7.1.2
   ATP + beta-D-Glucose <=> ADP + H+ + beta-D-Glucose 6-phosphate  (m0)
   Genes: KAJ8765655.1 or KAJ8755812.1 or KAJ8751192.1 or KAJ8772519.1 or KAJ8750730.1

25. beta-D-Glucose 6-phosphate ketol-isomerase (rxn02380_d0), EC 5.3.1.9
   beta-D-Glucose 6-phosphate <=> D-fructose-6-phosphate  (d0)
   Genes: KAJ8748017.1 or KAJ8762297.1 or KAJ8771531.1

26. ATP:alpha-D-glucose 6-phosphotransferase (rxn15249_m0), EC 2.7.1.1, 2.7.1.2
   ATP + ALPHA-D-GLUCOSE <=> ADP + H+ + 6-O-phosphonato-alpha-D-glucopyranose  (m0)
   Genes: KAJ8765655.1 or KAJ8755812.1 or KAJ8751192.1 or KAJ8772519.1 or KAJ8750730.1

27. Phosphoglucomutase (rxn20583_c0), EC 5.4.2.2
   Glucose-1-phosphate <=> 6-O-phosphonato-alpha-D-glucopyranose  (cytosol)
   Genes: KAJ8752905.1 or KAJ8770076.1

28. alpha-D-Glucose 6-phosphate phosphohydrolase (rxn15250_c0), EC 3.1.3.9
   H2O + 6-O-phosphonato-alpha-D-glucopyranose <=> Phosphate + ALPHA-D-GLUCOSE  (cytosol)
   Genes: KAJ8750960.1 or KAJ8751098.1 or KAJ8753373.1 or KAJ8754947.1 or KAJ8759155.1 or KAJ8759774.1 or KAJ8763355.1 or KAJ8770547.1

29. RXN-6182 (rxn15364_c0), EC 5.3.1.9
   6-O-phosphonato-alpha-D-glucopyranose <=> 6-O-phosphonato-beta-D-fructofuranose  (cytosol)
   Genes: KAJ8748017.1 or KAJ8762297.1 or KAJ8771531.1

30. 6-phosphofructokinase (rxn15493_c0), EC 2.7.1.11
   ATP + 6-O-phosphonato-beta-D-fructofuranose <=> ADP + H+ + 1,6-di-O-phosphonato-beta-D-fructofuranose  (cytosol)
   Genes: KAJ8751029.1 or KAJ8751229.1 or KAJ8761046.1 or KAJ8765714.1 or KAJ8766722.1 or KAJ8771223.1 or KAJ8772340.1 or KAJ8772384.1 or KAJ8774726.1

31. 1,6-Diphosphofructose aldolase (rxn15116_c0), EC 4.1.2.13
   1,6-di-O-phosphonato-beta-D-fructofuranose <=> Glycerone-phosphate + Glyceraldehyde3-phosphate  (cytosol)
   Genes: KAJ8754106.1 or KAJ8763404.1 or KAJ8765124.1 or KAJ8767265.1 or KAJ8770040.1 or KAJ8899545.1 or KAJ8899586.1

32. D-Glyceraldehyde-3-phosphate ketol-isomerase (rxn00747_c0), EC 5.3.1.1
   Glyceraldehyde3-phosphate <=> Glycerone-phosphate  (cytosol)
   Genes: KAJ8750498.1 or KAJ8760328.1 or KAJ8767565.1 or KAJ8773663.1

33. D-glyceraldehyde 3-phosphate:NADP+ oxidoreductase (rxn00779_c0), EC 1.2.1.9
   H2O + NADP + Glyceraldehyde3-phosphate => NADPH + 2 H+ + 3-Phosphoglycerate  (cytosol)
   Genes: KAJ8753272.1 or KAJ8767765.1

34. D-fructose 1,6-diphosphatase (rxn15494_c0), EC 3.1.3.11
   H2O + 1,6-di-O-phosphonato-beta-D-fructofuranose => Phosphate + 6-O-phosphonato-beta-D-fructofuranose  (cytosol)
   Genes: KAJ8753867.1 or KAJ8764772.1 or KAJ8771663.1

35. glucose-6-phosphate isomerase, putative (rxn31240_c0), EC 5.1.3.15
   6-O-phosphonato-alpha-D-glucopyranose <=> beta-D-Glucose 6-phosphate  (cytosol)
   Genes: KAJ8750351.1 or KAJ8750704.1 or KAJ8755232.1 or KAJ8764409.1 or KAJ8767385.1 or KAJ8768480.1 or KAJ8774263.1 or KAJ8900657.1

36. beta-D-Glucose 6-phosphate ketol-isomerase (rxn02380_c0), EC 5.3.1.9
   beta-D-Glucose 6-phosphate <=> D-fructose-6-phosphate  (cytosol)
   Genes: KAJ8748017.1 or KAJ8762297.1 or KAJ8771531.1

37. Phosphoglucomutase (rxn20583_d0), EC 5.4.2.2
   Glucose-1-phosphate <=> 6-O-phosphonato-alpha-D-glucopyranose  (d0)
   Genes: KAJ8752905.1 or KAJ8770076.1

38. alpha-D-Glucose 6-phosphate phosphohydrolase (rxn15250_d0), EC 3.1.3.9
   H2O + 6-O-phosphonato-alpha-D-glucopyranose <=> Phosphate + ALPHA-D-GLUCOSE  (d0)
   Genes: KAJ8750960.1 or KAJ8751098.1 or KAJ8753373.1 or KAJ8754947.1 or KAJ8759155.1 or KAJ8759774.1 or KAJ8763355.1 or KAJ8770547.1

39. RXN-6182 (rxn15364_d0), EC 5.3.1.9
   6-O-phosphonato-alpha-D-glucopyranose <=> 6-O-phosphonato-beta-D-fructofuranose  (d0)
   Genes: KAJ8748017.1 or KAJ8762297.1 or KAJ8771531.1

40. 6-phosphofructokinase (rxn15493_d0), EC 2.7.1.11
   ATP + 6-O-phosphonato-beta-D-fructofuranose <=> ADP + H+ + 1,6-di-O-phosphonato-beta-D-fructofuranose  (d0)
   Genes: KAJ8751029.1 or KAJ8751229.1 or KAJ8761046.1 or KAJ8765714.1 or KAJ8766722.1 or KAJ8771223.1 or KAJ8772340.1 or KAJ8772384.1 or KAJ8774726.1

41. 1,6-Diphosphofructose aldolase (rxn15116_d0), EC 4.1.2.13
   1,6-di-O-phosphonato-beta-D-fructofuranose <=> Glycerone-phosphate + Glyceraldehyde3-phosphate  (d0)
   Genes: KAJ8754106.1 or KAJ8763404.1 or KAJ8765124.1 or KAJ8767265.1 or KAJ8770040.1 or KAJ8899545.1 or KAJ8899586.1

42. D-Glyceraldehyde-3-phosphate ketol-isomerase (rxn00747_d0), EC 5.3.1.1
   Glyceraldehyde3-phosphate <=> Glycerone-phosphate  (d0)
   Genes: KAJ8750498.1 or KAJ8760328.1 or KAJ8767565.1 or KAJ8773663.1

43. D-fructose 1,6-diphosphatase (rxn15494_d0), EC 3.1.3.11
   H2O + 1,6-di-O-phosphonato-beta-D-fructofuranose <=> Phosphate + 6-O-phosphonato-beta-D-fructofuranose  (d0)
   Genes: KAJ8753867.1 or KAJ8764772.1 or KAJ8771663.1